# Galactose metabolism - Corynebacterium sp. ATCC 6931
KEGG pathway coa00052
Organism: Corynebacterium sp. ATCC 6931 (Prokaryotes > Bacteria > Actinomycetota > Corynebacterium)
Projected from a reference pathway through KEGG orthologs, so not all of it need apply to this organism.
Class: Metabolism > Carbohydrate metabolism

## Galactose degradation, Leloir pathway, galactose => alpha-D-glucose-1P (module M00632, complete in this genome)
(1) D-Galactose <=> alpha-D-Galactose (R10619, EC 5.1.3.3). Catalysed by aldose 1-epimerase: DR71_2039.
(2) alpha-D-Galactose => alpha-D-Galactose 1-phosphate. ATP + alpha-D-Galactose <=> ADP + alpha-D-Galactose 1-phosphate (R01092, EC 2.7.1.6). Catalysed by galactokinase: DR71_366.
(3) alpha-D-Galactose 1-phosphate + UDP-glucose <=> UDP-alpha-D-galactose + D-Glucose 1-phosphate. UDP-glucose + alpha-D-Galactose 1-phosphate <=> D-Glucose 1-phosphate + UDP-alpha-D-galactose (R00955, EC 2.7.7.12). Catalysed by UDPglucose--hexose-1-phosphate uridylyltransferase: galT (DR71_2042).
(4) UDP-alpha-D-galactose <=> UDP-glucose. UDP-glucose <=> UDP-alpha-D-galactose (R00291, EC 5.1.3.2). Catalysed by UDP-glucose 4-epimerase: galE (DR71_2089), DR71_1324.

## Further reactions
- UDP-alpha-D-galactose <=> UDP-alpha-D-galactofuranose (R00505, EC 5.4.99.9). Catalysed by UDP-galactopyranose mutase: glf (DR71_972).
- D-Tagatose 6-phosphate <=> D-Tagatose 1,6-bisphosphate. D-Tagatose 6-phosphate + ATP <=> D-Tagatose 1,6-bisphosphate + ADP (R03236, EC 2.7.1.11). Catalysed by ATP-dependent phosphofructokinase / diphosphate-dependent phosphofructokinase: pfkA (DR71_1908).
- alpha-D-Glucose <=> alpha-D-Glucose 6-phosphate. ATP + alpha-D-Glucose <=> ADP + alpha-D-Glucose 6-phosphate (R01786, EC 2.7.1.2). Catalysed by glucokinase: DR71_314.
- D-Glucose 1-phosphate <=> UDP-glucose. UTP + D-Glucose 1-phosphate <=> Diphosphate + UDP-glucose (R00289, EC 2.7.7.9). Catalysed by UTP--glucose-1-phosphate uridylyltransferase: DR71_596.
- D-Glucose 1-phosphate <=> alpha-D-Glucose 6-phosphate (R00959, EC 5.4.2.2). Catalysed by phosphoglucomutase: pgm (DR71_1637).

## Compounds on the reference map, across all species
UDP-glucose; D-Glucose; UDP-alpha-D-galactose; D-Fructose 6-phosphate; Sucrose; D-Fructose; D-Glucose 1-phosphate; Glycerone phosphate; Glycerol; D-Glyceraldehyde 3-phosphate; D-Galactose; myo-Inositol; D-Mannose; Lactose; alpha-D-Glucose; alpha-D-Galactose 1-phosphate; Raffinose; D-Glyceraldehyde; alpha-D-Glucose 6-phosphate; D-Sorbitol; D-Tagatose; D-Galactonate; alpha-D-Galactose; D-Tagatose 6-phosphate; D-Galactose 6-phosphate; N-Acetyl-D-galactosamine; 2-Dehydro-3-deoxy-D-galactonate; alpha-D-Galactosyl-(1->3)-1D-myo-inositol; 2-Dehydro-3-deoxy-6-phospho-D-galactonate; Stachyose; Galactitol; D-Galactosamine; D-Galactono-1,5-lactone; D-Galactono-1,4-lactone; UDP-alpha-D-galactofuranose; D-Tagatose 1,6-bisphosphate; Lactose 6'-phosphate; Melibiitol; Epimelibiose; 3-beta-D-Galactosyl-sn-glycerol; Melibiose; D-Gal alpha 1->6D-Gal alpha 1->6D-Glucose; Galactan; Galactitol 1-phosphate; N-Acetyl-D-galactosamine 6-phosphate; D-Galactosamine 6-phosphate

## Modules complete in this genome
- Galactose degradation, Leloir pathway, galactose => alpha-D-glucose-1P (M00632)
- UDP-Gal biosynthesis, Gal => UDP-Gal (M00554)
- UDP-Galf biosynthesis, UDP-Glc => UDP-Galf (M01004)

## Related pathways
- Glycolysis / Gluconeogenesis; Pentose phosphate pathway; Pentose and glucuronate interconversions; Fructose and mannose metabolism; Amino sugar and nucleotide sugar metabolism
